Nitrogen metabolism in an organism or community that the file does not name
Subsystem of Halopseudomonas (zimmermann-kogadeeva-group/Practical_Metabolic_modelling), a genome-scale metabolic model of an organism or community that the file does not name. It holds 14 reactions and 12 genes.
The model file names no subsystems; reactions are grouped by the subsystem or pathway that their identifiers have in BiGG, VMH, KEGG or MetaCyc, so a group may be only a fragment of its pathway.

1. Agmatine deaminase (AGMDA), EC 3.5.3.12
   Agmatine + H2O => N-Carbamoylputrescine + Ammonium  (cytosol)
   Genes: FOUD01000022_1_37
   Rhea 18037, 18038; KEGG R01416; MetaNetX MNXR95529

2. N-carbamoylputrescine amidohydrolase (CBPAH)
   N-Carbamoylputrescine + 2 H2O + H+ => Bicarbonate + Ammonium + Putrescine  (cytosol)
   Genes: FOUD01000014_1_59
   MetaNetX MNXR96483

3. Urea carboxylase (UREASE), EC 6.3.4.6
   ATP + Bicarbonate + Urea <=> ADP + Allophanate + H+ + Phosphate  (cytosol)
   Genes: FOUD01000003_1_200 or FOUD01000005_1_64
   Rhea 20896, 20897; KEGG R00774; MetaNetX MNXR105149

4. Allophanate hydrolase (ALPHNH), EC 3.5.1.54
   Allophanate + H2O + 3 H+ => 2 CO2 + 2 Ammonium  (cytosol)
   Genes: FOUD01000003_1_201 or FOUD01000005_1_64 or (FOUD01000003_1_200 and FOUD01000003_1_201)
   Rhea 19029, 19030; KEGG R00005; MetaNetX MNXR95786

5. Allantoinase (ALLTN), EC 3.5.2.5
   Allantoin + H2O => Allantoate + H+  (cytosol)
   Genes: FOUD01000006_1_85 or FOUD01000008_1_77
   Rhea 30819, 30820; MetaNetX MNXR95769

6. Carboxylic acid dissociation (H2CO3D)
   CO2 + H2O <=> Carbonic acid  (cytosol)
   Genes: FOUD01000003_1_8
   MetaNetX MNXR138493

7. Ferredoxin-nitrate reductase (NAR_syn), EC 1.7.7.2
   2 Reduced ferredoxin + 2 H+ + Nitrate => 2 Oxidized ferredoxin + H2O + Nitrite  (cytosol)
   Genes: FOUD01000021_1_77
   KEGG R00791; MetaNetX MNXR101913

8. Nitrite Reductase (NADPH) (NTRIR2y), EC 1.7.1.4
   5 H+ + 3 Nicotinamide adenine dinucleotide phosphate - reduced + Nitrite => 2 H2O + 3 Nicotinamide adenine dinucleotide phosphate + Ammonium  (cytosol)
   Genes: FOUD01000021_1_76
   Rhea 24632, 24633; KEGG R00789; MetaNetX MNXR102063

9. Nitrite reductase (NADH) (NTRIRx)
   4 H+ + 3 Nicotinamide adenine dinucleotide - reduced + Nitrite => H2O + 3 Nicotinamide adenine dinucleotide + Ammonium hydroxide  (cytosol)
   Genes: FOUD01000017_1_103 or FOUD01000021_1_76
   MetaNetX MNXR102068

10. Nitrite reductase (NADPH) (NTRIRy), EC 1.7.1.4
   4 H+ + 3 Nicotinamide adenine dinucleotide phosphate - reduced + Nitrite => H2O + 3 Nicotinamide adenine dinucleotide phosphate + Ammonium hydroxide  (cytosol)
   Genes: FOUD01000017_1_103 or FOUD01000021_1_76
   MetaNetX MNXR102069

11. Nitrate reductase (NADH) (NITR), EC 1.7.1.1, 1.7.1.2
   H+ + Nicotinamide adenine dinucleotide - reduced + Nitrate => H2O + Nicotinamide adenine dinucleotide + Nitrite  (cytosol)
   Genes: FOUD01000021_1_77
   Rhea 17913, 17914; KEGG R00794; MetaNetX MNXR101964

12. Phenethylamine oxidase (PEAMNOpp), EC 1.4.3.21, 1.4.3.22, 1.4.3.4, 1.4.3.6
   H2O + O2 + Phenethylamine => Hydrogen peroxide + Ammonium + Phenylacetaldehyde  (periplasm)
   Rhea 25265, 25266; KEGG R02613; MetaNetX MNXR102461

13. Ureidoglycolate hydrolase (UGLYCH), EC 3.5.1.116, 3.5.3.19
   H2O + 2 H+ + (-)-Ureidoglycolate => CO2 + Glyoxylate + 2 Ammonium  (cytosol)
   Genes: FOUD01000008_1_75
   Rhea 19809, 19810; KEGG R00469; MetaNetX MNXR105091

14. ANDO2
   Anthranilate + Nicotinamide adenine dinucleotide phosphate - reduced + O2 + 2 H+ <=> Catechol + CO2 + Nicotinamide adenine dinucleotide phosphate + Ammonia  (cytosol)

Genes: FOUD01000022_1_37, FOUD01000006_1_85, FOUD01000008_1_77, FOUD01000003_1_201, FOUD01000005_1_64, FOUD01000003_1_200, FOUD01000014_1_59, FOUD01000003_1_8, FOUD01000021_1_77, FOUD01000021_1_76, FOUD01000017_1_103, FOUD01000008_1_75